One subsystem of 1262953.0 (lanl/friendlyNets), a genome-scale metabolic model of Ruminococcus sp. CAG:254: 12 reactions and 11 genes.
The model file names no subsystems; reactions are grouped by the subsystem or pathway that their identifiers have in BiGG, VMH, KEGG or MetaCyc, so a group may be only a fragment of its pathway.

- D-Tagatose 6-phosphate + ATP → D-Tagatose 1,6-biphosphate + ADP + H+ in the cytosol. ATP:D-tagatose-6-phosphate 1-phosphotransferase (EC 2.7.1.11, 2.7.1.144, 2.7.1.56), encoded by CCZ83497.1 or CCZ83432.1.
- UDP-glucose ⇌ UDP-galactose in the cytosol. UDPglucose 4-epimerase (EC 5.1.3.2), encoded by CCZ82848.1 or CCZ84169.1.
- UDP-galactose ⇌ UDP-D-galacto-1,4-furanose in the cytosol. UDP-D-galactopyranose furanomutase (EC 5.4.99.9), encoded by CCZ84199.1.
- UDP-glucose + D-Galactose 1-phosphate ⇌ UDP-galactose + Glucose-1-phosphate in the cytosol. UDPglucose:alpha-D-galactose-1-phosphate uridylyltransferase (EC 2.7.7.12), encoded by CCZ83446.1.
- Stachyose + H2O → Galactose + Melitose in the cytosol. a-galactosidase (stachyose) (EC 3.2.1.22), encoded by CCZ83732.1.
- Melibiose + H2O ⇌ D-Glucose + Galactose in the cytosol. melibiose galactohydrolase (EC 3.2.1.22), encoded by CCZ83732.1.
- ATP + Galactose → ADP + H+ + D-Galactose 1-phosphate in the cytosol. ATP:D-galactose 1-phosphotransferase (EC 2.7.1.6), encoded by CCZ83447.1.
- D-Galactose 1-phosphate + UTP → PPi + UDP-galactose in the cytosol. UTP:alpha-D-galactose-1-phosphate uridylyltransferase (EC 2.7.7.10), encoded by CCZ83446.1.
- Melitose + H2O → Sucrose + Galactose in the cytosol. Raffinose galactohydrolase (EC 3.2.1.22), encoded by CCZ83732.1.
- Sucrose + H2O → D-Glucose + D-Fructose in the cytosol. sucrose glucohydrolase (EC 3.2.1.10, 3.2.1.20, 3.2.1.48), encoded by CCZ83214.1 or CCZ83338.1.
- H2O + Melitose → D-Fructose + Melibiose in the cytosol. Raffinose fructohydrolase (EC 3.2.1.26), encoded by CCZ83339.1.
- Manninotriose + H2O → Galactose + Melibiose in the cytosol. rxn03838 (EC 3.2.1.22), encoded by CCZ83732.1.

Subsystem: Galactose metabolism